One subsystem of Unified Creole Potato Metabolic Model (oquinterol/GEMs-Phureja-Creole), a genome-scale metabolic model of an organism or community that the file does not name: 6 reactions and 10 genes.
The model file names no subsystems; reactions are grouped by the subsystem or pathway that their identifiers have in BiGG, VMH, KEGG or MetaCyc, so a group may be only a fragment of its pathway.

- Beta-3-hydroxybutyryl-ACPs <=> H2O + Crotonyl-ACPs in the d0. (3R)-3-hydroxybutanoyl-[acyl-carrier protein] hydro-lyase (but-2-enoyl-[acyl-carrier protein]-forming) (EC 4.2.1.58), no gene assigned.
- 3-Hydroxy-octanoyl-ACPs <=> H2O + (2E)-Octenoyl-[acp] in the d0. (3R)-3-hydroxyoctanoyl-[acyl-carrier protein] hydro-lyase (oct-2-enoyl-[acyl-carrier protein]-forming) (EC 4.2.1.59), encoded by g23724.t1.
- NADP + (R)-3-hydroxy-cis-vacc-11-enoyl-[acp] <=> NADPH + H+ + 3-oxo-cis-vaccenoyl-ACPs in the d0. 3-oxo-cis-vaccenoyl-[acyl-carrier protein] reductase (EC 1.1.1.100), encoded by g101092.t1 or g101193.t1 or g10620.t1 or g121362.t1 or g121363.t1 or g13671.t1 or g46375.t1 or g71409.t1 or g71449.t1.
- (R)-3-hydroxy-cis-vacc-11-enoyl-[acp] <=> H2O + a ( 2-trans-11-cis)-octadeca-2,11-dienoyl-[acyl-carrier protein] in the d0. 3-hydroxy-cis-vaccenoyl-[acyl-carrier protein] dehydratase (EC 4.2.1.61), no gene assigned.
- NADP + O-(S-3R-hydroxyoctadecanoylpantetheine-4'-phosphoryl)-L-serine residue <=> NADPH + H+ + 3-Oxostearoyl-[acp] in the d0. 3-oxo-stearoyl-[acyl-carrier protein] reductase (EC 1.1.1.100), encoded by g101092.t1 or g101193.t1 or g10620.t1 or g121362.t1 or g121363.t1 or g13671.t1 or g46375.t1 or g71409.t1 or g71449.t1.
- O-(S-3R-hydroxyoctadecanoylpantetheine-4'-phosphoryl)-L-serine residue <=> H2O + (2E)-Octadecenoyl-[acp] in the d0. 3-hydroxystearoyl-[acyl-carrier protein] dehydratase (EC 4.2.1.59), encoded by g23724.t1.

Subsystem: fatty acid elongation -- saturated